filtered-Reactions.tbl (DriesClose/Validation-PaRMMoSaHN): L-leucine degradation IV (Stickland reaction)
Organism: an organism or community that the file does not name
3 reactions and 1 gene.

1. L-Leucine:2-oxoglutarate aminotransferase (rxn00806_c0), EC 2.6.1.42
   2-Oxoglutarate + L-Leucine ⇌ L-Glutamate + 4MOP  (cytosol)
   Genes: MAHDIM_07335

2. L-Valine:2-oxoglutarate aminotransferase (rxn00903_c0), EC 2.6.1.42
   2-Oxoglutarate + L-Valine ⇌ L-Glutamate + 3-Methyl-2-oxobutanoate  (cytosol)
   Genes: MAHDIM_07335

3. L-Isoleucine:2-oxoglutarate aminotransferase (rxn01575_c0), EC 2.6.1.42
   2-Oxoglutarate + L-Isoleucine ⇌ L-Glutamate + 3MOP  (cytosol)
   Genes: MAHDIM_07335